Path2Models BMID000000140657: Reactions with no subsystem (part 6 of 6)
Organism: Aeromonas veronii (strain B565)
916 reactions and 599 genes.

764. MNXR55552_i, EC 2.7.6.5
   H(+) + guanosine 3',5'-bis(diphosphate) + AMP <-> ATP + GDP(2-)  (intracellular)
   Genes: MetaCyc_GHKF_715_MONOMER

765. MNXR63988_i, EC 1.17.4.-
   H2O + dGDP + an oxidized NrdH glutaredoxin-like protein <-> GDP(2-) + a reduced NrdH glutaredoxin-like protein  (intracellular)

766. MNXR62119_i, EC 1.17.4.-
   CDP + an oxidized NrdH glutaredoxin-like protein <-> H2O + dCDP + a reduced NrdH glutaredoxin-like protein  (intracellular)

767. MNXR63986_i, EC 1.17.4.-
   UDP + a reduced NrdH glutaredoxin-like protein <-> H2O + dUDP + an oxidized NrdH glutaredoxin-like protein  (intracellular)

768. MNXR63987_i, EC 1.17.4.-
   H2O + dADP + an oxidized NrdH glutaredoxin-like protein <-> ADP + a reduced NrdH glutaredoxin-like protein  (intracellular)

769. MNXR62633_i, EC 2.8.1.7
   H(+) + L-cysteine zwitterion + a sulfur acceptor <-> L-alanine zwitterion + S-sulfanyl-[acceptor]  (intracellular)
   Genes: MetaCyc_GHKF_65_MONOMER

770. MNXR61880_i, EC 2.3.2.8
   protein polypeptide chain + Arg-tRNA(Arg) <-> tRNA(Arg) + a [protein]-L-arginine  (intracellular)
   Genes: MetaCyc_GHKF_2358_MONOMER

771. ATP:protein phosphotransferase (MNXR59119_i), EC 2.7.1.13, 2.7.11.1, 2.7.11.10, 2.7.11.11, 2.7.11.12, 2.7.11.13, 2.7.11.17, 2.7.11.21, 2.7.11.22, 2.7.11.24, 2.7.11.25, 2.7.11.30, 2.7.11.8, 2.7.11.9, 2.7.12.1, 2.7.12.2
   ATP + protein polypeptide chain <-> a phosphoprotein + ADP  (intracellular)
   Genes: MetaCyc_GHKF_1791_MONOMER or MetaCyc_GHKF_2104_MONOMER or MetaCyc_GHKF_2307_MONOMER
   KEGG R00162

772. MNXR23435_i, EC 3.1.3.1
   ethanol + phosphate <-> ethyl phosphate(2-) + H2O  (intracellular)
   Genes: MetaCyc_GHKF_2639_MONOMER or MetaCyc_GHKF_2640_MONOMER

773. MNXR1047_i, EC 1.11.1.6
   2 H2O + acetaldehyde <-> hydrogen peroxide + ethanol  (intracellular)
   Genes: MetaCyc_GHKF_257_MONOMER or MetaCyc_GHKF_268_MONOMER

774. MNXR22022_i, EC 3.1.1.1
   H2O + benzyl-6-hydroxy-2-cyclohexene-on-oyl <-> H(+) + benzyl alcohol + 6-hydroxy-2-cyclohexen-one-carboxylate  (intracellular)
   Genes: MetaCyc_GHKF_182_MONOMER or MetaCyc_GHKF_295_MONOMER

775. MNXR22021_i, EC 3.1.1.1
   H2O + salicyl-6-hydroxy-2-cyclohexene-on-oyl <-> H(+) + salicyl alcohol + 6-hydroxy-2-cyclohexen-one-carboxylate  (intracellular)
   Genes: MetaCyc_GHKF_182_MONOMER or MetaCyc_GHKF_295_MONOMER

776. benzoyl-CoA:benzyl alcohol O-benzoyltransferase (MNXR9281_i), EC 2.3.1.196
   CoA + benzyl benzoate <-> benzoyl-CoA + benzyl alcohol  (intracellular)
   KEGG R09528

777. MNXR9766_i, EC 3.1.2.23
   H2O + benzoyl-CoA <-> H(+) + CoA + benzoate  (intracellular)

778. MNXR21353_i
   H2O + benzyl benzoate <-> H(+) + benzoate + benzyl alcohol  (intracellular)

779. MNXR22911_i, EC 4.2.1.119
   H2O + a trans-2-enoyl-CoA <-> a (3R)-3-hydroxyacyl-CoA  (intracellular)
   Genes: MetaCyc_GHKF_604_MONOMER or MetaCyc_GHKF_2254_MONOMER or MetaCyc_GHKF_2255_MONOMER or MetaCyc_GHKF_2259_MONOMER or MetaCyc_GHKF_2281_MONOMER

780. MNXR22956_i, EC 4.2.1.17
   a cis-2-enoyl-CoA + H2O <-> a (3R)-3-hydroxyacyl-CoA  (intracellular)
   Genes: MetaCyc_GHKF_604_MONOMER or MetaCyc_GHKF_2254_MONOMER or MetaCyc_GHKF_2255_MONOMER or MetaCyc_GHKF_2259_MONOMER or MetaCyc_GHKF_2281_MONOMER

781. MNXR20332_i, EC 5.3.3.8
   a cis-3-enoyl-CoA <-> a trans-2-enoyl-CoA  (intracellular)
   Genes: MetaCyc_GHKF_4071_MONOMER

782. MNXR20243_i, EC 2.5.1.-
   O-phosphonato-L-homoserine(2-) + L-cysteine zwitterion <-> L-cystathionine dizwitterion + phosphate  (intracellular)
   Genes: MetaCyc_GHKF_3668_MONOMER

783. MNXR21031_i
   (5-hydroxyindol-3-yl)acetaldehyde + L-cysteine zwitterion <-> 5-hydroxyindole thiazolidine carboxylate + H2O  (intracellular)

784. MNXR23192_i
   H(+) + HSO(3)(-) <-> HSO(3)(-)  (intracellular)

785. MNXR61974_i, EC 2.5.1.18
   H(+) + 2,4-dinitrophenyl-S-glutathione + Cl(-) <-> 1-chloro-2,4-dinitrobenzene + glutathione  (intracellular)
   Genes: MetaCyc_GHKF_253_MONOMER or MetaCyc_GHKF_1203_MONOMER or MetaCyc_GHKF_1528_MONOMER or MetaCyc_GHKF_3080_MONOMER

786. MNXR20437_i, EC 2.5.1.18
   glutathione + RX <-> HX + a glutathione-toxin conjugate  (intracellular)
   Genes: MetaCyc_GHKF_253_MONOMER or MetaCyc_GHKF_1203_MONOMER or MetaCyc_GHKF_1528_MONOMER or MetaCyc_GHKF_3080_MONOMER

787. S-(2-Hydroxyacyl)glutathione hydrolase (MNXR59599_i), EC 3.1.2.6
   H2O + S-(2-hydroxyacyl)glutathione <-> glutathione + 2-hydroxy carboxylate  (intracellular)
   Genes: MetaCyc_GHKF_1373_MONOMER
   KEGG R04090

788. MNXR63914_i, EC 3.2.1.-
   alpha-lactose <-> beta-(1->6)-galactobiose  (intracellular)
   Genes: MetaCyc_GHKF_3992_MONOMER

789. MNXR57496_i, EC 1.11.1.11
   H(+) + ascorbate + L-dehydroascorbate <-> 2 Ascorbate radical  (intracellular)

790. MNXR56782_i, EC 1.11.1.11
   2 H2O + 2 Ascorbate radical <-> 2 H(+) + 2 ascorbate + hydrogen peroxide  (intracellular)

791. MNXR22154_i, EC 1.11.1.11
   H(+) + 2 ascorbate + hydrogen peroxide <-> ascorbate + 2 H2O + L-dehydroascorbate  (intracellular)

792. MNXR22392_i
   H(+) + H2O + L-dehydroascorbate <-> dehydroascorbate (bicyclic form)  (intracellular)

793. MNXR22391_i
   H(+) + 2,3-diketogulonate <-> dehydroascorbate (bicyclic form)  (intracellular)

794. MNXR22393_i
   3 H(+) + L-threonate + oxalate(2-) <-> hydrogen peroxide + dehydroascorbate (bicyclic form)  (intracellular)

795. MNXR22397_i
   3 H(+) + cyclic-2,3-O-oxalyl-L-threonate <-> dehydroascorbate (bicyclic form)  (intracellular)

796. citrate hydroxymutase (MNXR30608_i), EC 4.2.1.3
   isocitrate(3-) <-> citrate  (intracellular)
   Genes: B565_0370
   KEGG R01324

797. 3-isopropylmalate dehydratase (MNXR6217_i), EC 4.2.1.33
   (2S)-2-isopropylmalate(2-) <-> (2R,3S)-3-isopropylmalate(2-)  (intracellular)
   Genes: B565_3377 or B565_3378 or MetaCyc_GHKF_3471_MONOMER or MetaCyc_GHKF_3472_MONOMER
   KEGG R10170

798. MNXR9193_i, EC 5.4.99.28
   a tRNA pseudouridine32 <-> a tRNA uridine32  (intracellular)
   Genes: MetaCyc_GHKF_1212_MONOMER or MetaCyc_GHKF_3891_MONOMER

799. MNXR9197_i, EC 5.4.99.20
   a 23S rRNA pseudouridine2457 <-> a 23S rRNA uridine2457  (intracellular)
   Genes: MetaCyc_GHKF_1212_MONOMER or MetaCyc_GHKF_2613_MONOMER or MetaCyc_GHKF_3891_MONOMER

800. MNXR9199_i, EC 5.4.99.22
   a pseudouridine2605 in 23S rRNA <-> a 23S rRNA uridine2605  (intracellular)
   Genes: MetaCyc_GHKF_1212_MONOMER or MetaCyc_GHKF_2613_MONOMER or MetaCyc_GHKF_2902_MONOMER or MetaCyc_GHKF_3891_MONOMER

801. MNXR21745_i, EC 5.4.99.24
   a 23S rRNA pseudouridine955/2504/2580 <-> a 23S rRNA uridine955/2504/2580  (intracellular)
   Genes: MetaCyc_GHKF_1212_MONOMER or MetaCyc_GHKF_2076_MONOMER or MetaCyc_GHKF_2613_MONOMER or MetaCyc_GHKF_3891_MONOMER

802. cyclic bis(3->5')diguanylate 3-guanylylhydrolase (MNXR8829_i), EC 3.1.4.52
   H2O + c-di-GMP(2-) <-> H(+) + pGpG(3-)  (intracellular)
   Genes: MetaCyc_GHKF_902_MONOMER
   KEGG R08991

803. MNXR9198_i, EC 5.4.99.21
   a 23S rRNA pseudouridine2604 <-> a uridine2604 in 23S rRNA  (intracellular)
   Genes: MetaCyc_GHKF_1212_MONOMER or MetaCyc_GHKF_2613_MONOMER or MetaCyc_GHKF_3891_MONOMER

804. MNXR21744_i, EC 5.4.99.23
   a 23S rRNA pseudouridine1911/1915/1917 <-> a 23S rRNA uridine1911/1915/1917  (intracellular)
   Genes: MetaCyc_GHKF_1212_MONOMER or MetaCyc_GHKF_2613_MONOMER or MetaCyc_GHKF_3891_MONOMER

805. MNXR63637_i, EC 2.6.1.-
   H(+) + an aminated amine donor + vanillin <-> vanillylamine + a deaminated amine donor  (intracellular)
   Genes: MetaCyc_GHKF_1065_MONOMER or MetaCyc_GHKF_2879_MONOMER

806. MNXR63865_i, EC 3.4.23.51
   a C terminal 32 aminoacid peptide + a large subunit of hydrogenase 3 <-> a precursor of large subunit of hydrogenase 3 + H2O  (intracellular)
   Genes: MetaCyc_GHKF_2199_MONOMER

807. MNXR63919_i
   3-trans,5-cis-tetradecadienoyl-CoA <-> 2-trans,5-cis-tetradecadienoyl-CoA  (intracellular)

808. MNXR24269_i
   H2O + 2-trans,5-cis-tetradecadienoyl-CoA <-> 3-hydroxy-5-cis-tetradecenoyl-CoA  (intracellular)
   Genes: MetaCyc_GHKF_604_MONOMER or MetaCyc_GHKF_2254_MONOMER or MetaCyc_GHKF_2255_MONOMER or MetaCyc_GHKF_2259_MONOMER or MetaCyc_GHKF_2281_MONOMER

809. beta-D-4-deoxy-Delta4-GlcAp-(1->4)-beta-D-Glcp-(1->4)-alpha-L-Rhap-(1->3)-beta-D-Glcp beta-D-4-deoxy-Delta4-GlcAp hydrolase (MNXR19034_i), EC 3.2.1.179
   H2O + beta-D-4-deoxy-Delta(4)-GlcpA-(1->4)-beta-D-Glcp-(1->4)-alpha-L-Rhap-(1->3)-beta-D-Glcp <-> beta-D-Glcp-(1->4)-alpha-L-Rhap-(1->3)-beta-D-Glcp + 5-dehydro-4-deoxy-D-glucuronate  (intracellular)
   Genes: MetaCyc_GHKF_2186_MONOMER
   KEGG R09831

810. MNXR21971_i, EC 3.2.1.179
   N-acetyl-beta-D-galactosamine + 5-dehydro-4-deoxy-D-glucuronate <-> 4-deoxy-beta-D-gluc-4-enuronosyl-(1->3)-N-acetyl-D-galactosamine + H2O  (intracellular)
   Genes: MetaCyc_GHKF_2186_MONOMER

811. 4-Deoxy-beta-D-gluc-4-enuronosyl-(1,3)-N-acetyl-D-galactosamine-4-sulfate 4-sulfohydrolase (MNXR15342_i), EC 3.1.6.9
   H2O + 2-acetamido-2-deoxy-3-O-(4-deoxy-alpha-L-threo-hex-4-enopyranosyluronate)-4-O-sulfonato-D-galactopyranose(2-) <-> H(+) + 4-deoxy-beta-D-gluc-4-enuronosyl-(1->3)-N-acetyl-D-galactosamine + sulfate  (intracellular)
   KEGG R03517

812. 4-Deoxy-beta-D-gluc-4-enuronosyl-(1,3)-N-acetyl-D-galactosamine-6-sulfate 6-sulfohydrolase (MNXR15343_i), EC 3.1.6.10
   H2O + 2-acetamido-2-deoxy-3-O-(4-deoxy-alpha-L-threo-hex-4-enopyranosyluronate)-6-O-sulfonato-D-galactopyranose(2-) <-> H(+) + 4-deoxy-beta-D-gluc-4-enuronosyl-(1->3)-N-acetyl-D-galactosamine + sulfate  (intracellular)
   KEGG R03518

813. MNXR38070_i, EC 3.1.6.2
   H2O + 3-β-hydroxyandrost-5-en-17-one 3-sulfate <-> 3 H(+) + dehydroepiandrosterone + sulfate  (intracellular)
   Genes: MetaCyc_GHKF_786_MONOMER or MetaCyc_GHKF_2602_MONOMER

814. aryl-sulfate sulfohydrolase (MNXR59230_i), EC 3.1.6.1
   H(+) + phenol + sulfate <-> aryl sulfate + H2O  (intracellular)
   Genes: MetaCyc_GHKF_479_MONOMER or MetaCyc_GHKF_786_MONOMER or MetaCyc_GHKF_1632_MONOMER or MetaCyc_GHKF_2602_MONOMER
   KEGG R01243

815. MNXR21970_i, EC 3.2.1.180
   H2O + 2-acetamido-2-deoxy-3-O-(4-deoxy-alpha-L-threo-hex-4-enopyranosyluronate)-6-O-sulfonato-D-galactopyranose(2-) <-> N-acetyl-beta-D-galactosamine 6-sulfate + 5-dehydro-4-deoxy-D-glucuronate  (intracellular)
   Genes: MetaCyc_GHKF_2186_MONOMER

816. MNXR62226_i, EC 4.1.2.25
   glycolaldehyde + 2-amino-6-(hydroxymethyl)-7,8-dihydropteridin-4-ol <-> 7,8-dihydromonapterin  (intracellular)
   Genes: MetaCyc_GHKF_395_MONOMER

817. MNXR63492_i, EC 2.4.1.-
   myo-inositol + D-galactosylononitol <-> 1D-4-O-methyl-myo-inositol + galactinol  (intracellular)
   Genes: MetaCyc_GHKF_2861_MONOMER

818. MNXR62919_i, EC 3.1.3.27
   H2O + phosphatidylglycerophosphate (1-octadecenoyl(9Z), 2-palmitoyl) <-> phosphate + 1-18:1-2-16:0-phosphatidylglycerol  (intracellular)
   Genes: MetaCyc_GHKF_1615_MONOMER or MetaCyc_GHKF_3308_MONOMER

819. MNXR20822_i, EC 2.3.1.-
   a (R)-3-hydroxycerotoyl-[acp] <-> a trans-hexacos-2-enoyl-[acp] + H2O  (intracellular)

820. MNXR37417_i, EC 2.7.1.4
   H(+) + ADP + beta-D-fructofuranose 6-phosphate(2-) <-> keto-D-fructose + ATP  (intracellular)
   Genes: MetaCyc_GHKF_2845_MONOMER

821. MNXR63595_i, EC 2.7.7.63
   AMP + a [lipoyl-carrier protein] N6-lipoyl-L-lysine <-> lipoyl-AMP(1-) + lipoylprotein  (intracellular)
   Genes: MetaCyc_GHKF_2826_MONOMER

822. MNXR36895_i, EC 3.2.1.36
   H2O + hyaluronate <-> hyaluronate β1,4 oligosaccharide  (intracellular)
   Genes: MetaCyc_GHKF_2797_MONOMER

823. MNXR37434_i, EC 3.2.1.35
   H2O + chondroitin sulfate <-> chondroitin sulfate disaccharide  (intracellular)
   Genes: MetaCyc_GHKF_2797_MONOMER

824. MNXR24324_i, EC 3.1.13.1
   AMP + RNase II substrate with no poly-A tail <-> RNase II poly-A substrate mRNA  (intracellular)
   Genes: MetaCyc_GHKF_617_MONOMER or MetaCyc_GHKF_1614_MONOMER or MetaCyc_GHKF_3097_MONOMER or MetaCyc_GHKF_3478_MONOMER or MetaCyc_GHKF_3764_MONOMER

825. MNXR36894_i, EC 3.2.1.35
   H2O + hyaluronate <-> hyaluronate  (intracellular)
   Genes: MetaCyc_GHKF_2797_MONOMER

826. Adenosine 3',5'-bisphosphate 3'-phosphohydrolase (MNXR965_i), EC 3.1.3.7
   H2O + adenosine 3',5'-bisphosphate <-> AMP + phosphate  (intracellular)
   Genes: MetaCyc_GHKF_827_MONOMER
   KEGG R00188

827. MNXR24206_i, EC 2.7.7.-
   an insertion sequence element IS30 <-> an insertion sequence IS30 with integrated transposon  (intracellular)
   Genes: MetaCyc_GHKF_1517_MONOMER or MetaCyc_GHKF_2151_MONOMER or MetaCyc_GHKF_2152_MONOMER or MetaCyc_GHKF_2273_MONOMER or MetaCyc_GHKF_2859_MONOMER or MetaCyc_GHKF_3238_MONOMER

828. MNXR12826_i, EC 3.4.17.11
   H2O + folate <-> 4-\{[(2-amino-4-hydroxypteridin-6-yl)methyl]amino\}benzoate + glutamate(1-)  (intracellular)
   Genes: MetaCyc_GHKF_985_MONOMER or MetaCyc_GHKF_2790_MONOMER

829. MNXR24544_i, EC 2.3.1.-
   a (R)-3-hydroxylignoceroyl-[acp] <-> a trans-tetracos-2-enoyl-[acp] + H2O  (intracellular)

830. MNXR61929_i, EC 4.1.99.3
   cyclobutadipyrimidine <-> DNA-Adjacent-Pyrimidines  (intracellular)
   Genes: MetaCyc_GHKF_3200_MONOMER

831. MNXR24494_i, EC 2.3.1.-
   a (R)-3-hydroxyarachidoyl-[acp] <-> a trans-eicos-2-enoyl-[acp] + H2O  (intracellular)

832. MNXR24194_i, EC 5.99.1.-
   a DNA segment <-> a DNA segment in reverse orientation  (intracellular)
   Genes: MetaCyc_GHKF_3718_MONOMER

833. MNXR63871_i
   ADP + single-stranded DNA + phosphate <-> a supercoiled duplex DNA + ATP  (intracellular)
   Genes: MetaCyc_GHKF_148_MONOMER or MetaCyc_GHKF_167_MONOMER or MetaCyc_GHKF_865_MONOMER or MetaCyc_GHKF_2103_MONOMER

834. MNXR49853_i, EC 3.4.-.-
   H2O + peptidoglycan D-alanyl-DAP crosslink <-> peptidoglycan tetrapeptide, glycan chain 1 + peptidoglycan tetrapeptide, glycan chain 2  (intracellular)
   Genes: MetaCyc_GHKF_2766_MONOMER

835. MNXR23552_i
   (Z)-but-2-ene-1,2,3-tricarboxylate <-> trans-2-methylaconitate  (intracellular)

836. beta-Lactamhydrolase (MNXR37040_i), EC 3.5.2.6
   beta-lactam + H2O <-> a substituted β-amino acid  (intracellular)
   Genes: MetaCyc_GHKF_4142_MONOMER
   KEGG R03743

837. MNXR61689_i, EC 3.2.1.14
   H2O + chitin <-> chitodextrin  (intracellular)
   Genes: MetaCyc_GHKF_888_MONOMER or MetaCyc_GHKF_896_MONOMER or MetaCyc_GHKF_2094_MONOMER

838. MNXR62644_i, EC 3.2.1.14
   H2O + chitodextrin <-> beta-D-GlcpNAc-(1->4)-beta-D-GlcpNAc-(1->4)-beta-D-GlcpNAc  (intracellular)
   Genes: MetaCyc_GHKF_888_MONOMER or MetaCyc_GHKF_896_MONOMER or MetaCyc_GHKF_2094_MONOMER

839. MNXR62645_i, EC 3.2.1.52
   H2O + beta-D-GlcpNAc-(1->4)-beta-D-GlcpNAc-(1->4)-beta-D-GlcpNAc <-> N-acetyl-D-glucosamine + N,N'-diacetylchitobiose  (intracellular)
   Genes: MetaCyc_GHKF_1092_MONOMER or MetaCyc_GHKF_2753_MONOMER

840. MNXR37580_i, EC 3.2.1.-
   H2O + chitin <-> N,N'-diacetylchitobiose  (intracellular)
   Genes: MetaCyc_GHKF_888_MONOMER or MetaCyc_GHKF_896_MONOMER or MetaCyc_GHKF_2094_MONOMER

841. MNXR62643_i, EC 3.2.1.14
   H2O + chitodextrin <-> N,N'-diacetylchitobiose  (intracellular)
   Genes: MetaCyc_GHKF_886_MONOMER or MetaCyc_GHKF_888_MONOMER or MetaCyc_GHKF_896_MONOMER or MetaCyc_GHKF_2094_MONOMER

842. MNXR62415_i, EC 3.2.1.52
   H2O + an N-acetyl-D-galactosalaminyl-[glycoprotein] <-> Polysaccharide + N-acetyl-beta-D-galactosamine  (intracellular)
   Genes: MetaCyc_GHKF_1092_MONOMER or MetaCyc_GHKF_2753_MONOMER

843. MNXR20037_i, EC 5.3.3.14
   a cis-Δ3-decenoyl-[acp] <-> a trans-Δ2-decenoyl-[acp]  (intracellular)

844. MNXR61712_i, EC 3.2.1.52
   an N-acetyl-β-D-hexosaminide + H2O <-> an N-acetyl-β-D-hexosamine + A  (intracellular)
   Genes: MetaCyc_GHKF_1092_MONOMER or MetaCyc_GHKF_2753_MONOMER

845. MNXR61702_i, EC 3.2.1.24
   A + alpha-D-mannose <-> H2O + alpha-D-mannoside  (intracellular)
   Genes: MetaCyc_GHKF_2318_MONOMER

846. MNXR48354_i, EC 5.4.99.12
   a tRNA pseudouridine38-40 <-> a tRNA uridine38-40  (intracellular)
   Genes: MetaCyc_GHKF_748_MONOMER or MetaCyc_GHKF_1619_MONOMER or MetaCyc_GHKF_3275_MONOMER or MetaCyc_GHKF_3697_MONOMER

847. MNXR24217_i, EC 3.2.1.-
   a peptidoglycan polymer <-> a peptidoglycan polymer with GlcNAc end + a peptidoglycan polymer with 1,6-anhydromuropeptide end  (intracellular)
   Genes: MetaCyc_GHKF_581_MONOMER or MetaCyc_GHKF_934_MONOMER or MetaCyc_GHKF_1372_MONOMER or MetaCyc_GHKF_1974_MONOMER or MetaCyc_GHKF_2441_MONOMER or MetaCyc_GHKF_2724_MONOMER or MetaCyc_GHKF_2741_MONOMER

848. MNXR22144_i, EC 3.1.1.32
   H2O + 1-palmitoyl-2-linoleoyl-phosphatidylcholine <-> H(+) + palmitate + 2-18:2(9Z,12Z)-lysophosphatidylcholine  (intracellular)
   Genes: MetaCyc_GHKF_4098_MONOMER

849. MNXR49662_i, EC 3.2.1.4
   cellodextrin <-> cellulose + H2O  (intracellular)
   Genes: MetaCyc_GHKF_482_MONOMER or MetaCyc_GHKF_1094_MONOMER or MetaCyc_GHKF_2990_MONOMER or MetaCyc_GHKF_3558_MONOMER or MetaCyc_GHKF_4089_MONOMER

850. MNXR24216_i, EC 3.2.2.20
   3-methyladenine + a DNA containing a purinic site <-> a DNA with alkylated adenine + H2O  (intracellular)
   Genes: MetaCyc_GHKF_4080_MONOMER

851. MNXR61951_i, EC 2.4.1.-
   H(+) + dTDP + alpha-D-FucNAc4-(1->4)-beta-D-ManNAcA-(1->4)-D-GlcNAc-undecaprenyl diphosphate <-> beta-D-ManNAcA-(1->4)-alpha-D-GlcNAc-1-diphospho-ditrans,octacis-undecaprenol + dTDP-4-acetamido-4,6-dideoxy-D-galactose  (intracellular)

852. MNXR19964_i, EC 3.5.1.98
   N(6)-acetyl-L-lysine zwitterion + a deacetylated histone <-> an acetylated histone  (intracellular)
   Genes: MetaCyc_GHKF_2637_MONOMER

853. MNXR20028_i, EC 4.2.99.18
   a 3'-terminal unsaturated sugar + a 5'-phosphopolynucleotide <-> a DNA containing abasic site  (intracellular)
   Genes: MetaCyc_GHKF_2627_MONOMER

854. MNXR61645_i, EC 3.1.21.1
   double-stranded DNA <-> a 5' phosphodinucleotide + a 5'-phosphooligonucleotide  (intracellular)
   Genes: MetaCyc_GHKF_3113_MONOMER

855. MNXR63859_i, EC 3.1.11.5
   double-stranded DNA <-> a 5'-phosphooligonucleotide  (intracellular)
   Genes: MetaCyc_GHKF_233_MONOMER or MetaCyc_GHKF_234_MONOMER or MetaCyc_GHKF_235_MONOMER

856. MNXR9194_i, EC 5.4.99.29
   a 23S rRNA pseudouridine746 <-> a 23S rRNA uridine746  (intracellular)
   Genes: MetaCyc_GHKF_2613_MONOMER

857. ATP:1,6-anhydro-N-acetylmuramate 6-phosphotransferase (MNXR726_i), EC 2.7.1.170
   H2O + 1,6-anhydro-N-acetyl-beta-muramate + ATP <-> H(+) + N-acetyl-beta-muramate 6-phosphate + ADP  (intracellular)
   Genes: MetaCyc_GHKF_3107_MONOMER
   KEGG R09640

858. MNXR24096_i, EC 1.14.13.105
   H(+) + 3-isopropenyl-6-oxoheptanoate <-> 7-hydroxy-4-isopropenyl-7-methyloxepan-2-one  (intracellular)

859. MNXR20792_i
   (S)-4,5-dihydroxypentane-2,3-dione <-> (2S,4S)-2-methyl-2,4-dihydroxydihydrofuran-3-one  (intracellular)

860. MNXR20794_i
   H2O + (2S,4S)-2-methyl-2,4-dihydroxydihydrofuran-3-one <-> (2S,4S)-2-methyl-2,3,3,4-tetrahydroxytetrahydrofuran  (intracellular)

861. MNXR2316_i, EC 6.3.3.2
   (6R)-5,10-methenyltetrahydrofolate + ADP + phosphate <-> (6S)-5-formyltetrahydrofolate(2-) + ATP  (intracellular)
   Genes: MetaCyc_GHKF_1463_MONOMER

862. MNXR49336_i, EC 5.2.1.8
   peptidylproline (ω = 180) <-> peptidylproline (ω = 0)  (intracellular)
   Genes: MetaCyc_GHKF_862_MONOMER or MetaCyc_GHKF_2287_MONOMER or MetaCyc_GHKF_2504_MONOMER or MetaCyc_GHKF_2733_MONOMER or MetaCyc_GHKF_2951_MONOMER or MetaCyc_GHKF_3037_MONOMER or MetaCyc_GHKF_3179_MONOMER or MetaCyc_GHKF_3301_MONOMER or MetaCyc_GHKF_3391_MONOMER or MetaCyc_GHKF_3570_MONOMER

863. MNXR63184_i
   2-acylglycerol <-> a monoacylglycerol  (intracellular)

864. MNXR62124_i
   (S)-4,5-dihydroxypentane-2,3-dione <-> (2R,4S)-2-methyl-2,4-dihydroxydihydrofuran-3-one  (intracellular)

865. MNXR62125_i
   H2O + (2R,4S)-2-methyl-2,4-dihydroxydihydrofuran-3-one <-> (2R,4S)-2-methyltetrahydrofuran-2,3,3,4-tetrol  (intracellular)

866. MNXR63002_i
   2-Hydroxy-2,4-pentadienoate <-> (3Z)-2-oxopent-3-enoate  (intracellular)

867. MNXR24190_i, EC 6.5.1.-
   a 3' half-tRNA molecule with a hydroxyl on its 5' end <-> a ligated tRNA  (intracellular)
   Genes: MetaCyc_GHKF_686_MONOMER

868. MNXR22398_i
   2,3-diketogulonate <-> 2-carboxy-L-xylonolactone  (intracellular)

869. MNXR22399_i
   H2O + 2-carboxy-L-xylonolactone <-> H(+) + 2-carboxy-L-threo-pentonate  (intracellular)

870. MNXR22400_i
   cyclic- 3,4-O-oxalyl-L-threonate <-> cyclic-2,3-O-oxalyl-L-threonate  (intracellular)

871. MNXR22478_i, EC 3.2.1.1
   starch + H2O <-> a large-branched glucan  (intracellular)
   Genes: MetaCyc_GHKF_1981_MONOMER or MetaCyc_GHKF_3079_MONOMER

872. MNXR61979_i, EC 4.4.1.17
   holocytochrome c <-> an apo c-type cytochrome + heme b  (intracellular)
   Genes: MetaCyc_GHKF_1184_MONOMER or MetaCyc_GHKF_1186_MONOMER

873. MNXR24139_i, EC 3.2.2.23
   an AP(apurinic or apyrimidinic) site created by glycosylic bond cleavage <-> a damaged DNA (purine or pyrimidine)  (intracellular)
   Genes: MetaCyc_GHKF_4032_MONOMER

874. D-ribose pyranase (MNXR17944_i), EC 5.-.-.-, 5.4.99.-, 5.5.1.n1
   beta-D-ribopyranose <-> beta-D-ribose  (intracellular)
   Genes: MetaCyc_GHKF_2002_MONOMER
   KEGG R08247

875. MNXR56429_i, EC 3.1.3.3
   H(+) + serine zwitterion + phosphate <-> H(+) + O-phosphonatooxyserine(2-) + H2O  (intracellular)
   Genes: MetaCyc_GHKF_3547_MONOMER

876. MNXR61838_i, EC 5.99.1.3
   ATP + double-stranded DNA <-> a negatively supercoiled DNA + ADP + phosphate  (intracellular)
   Genes: MetaCyc_GHKF_4_MONOMER or MetaCyc_GHKF_7_MONOMER or MetaCyc_GHKF_539_MONOMER or MetaCyc_GHKF_1705_MONOMER or MetaCyc_GHKF_1980_MONOMER

877. MNXR20040_i, EC 5.99.1.2
   a negatively supercoiled DNA <-> a relaxed DNA  (intracellular)
   Genes: MetaCyc_GHKF_538_MONOMER or MetaCyc_GHKF_539_MONOMER or MetaCyc_GHKF_1088_MONOMER or MetaCyc_GHKF_3867_MONOMER

878. MNXR19906_i, EC 3.4.21.88
   cleaved repressor LexA <-> repressor LexA  (intracellular)
   Genes: MetaCyc_GHKF_4014_MONOMER

879. MNXR63873_i, EC 2.7.7.-
   single-stranded DNA <-> a short RNA Segment  (intracellular)
   Genes: MetaCyc_GHKF_3497_MONOMER

880. MNXR9565_i, EC 1.14.11.34
   H(+) + H2O + guanidine + (S)-1-pyrroline-5-carboxylate <-> H(+) + N(omega)-hydroxyarginine  (intracellular)

881. MNXR62778_i
   H(+) + H2O + N-methylmyosmine <-> H(+) + pseudooxynicotine  (intracellular)

882. MNXR24134_i
   selenophosphate + tRNA containing 5-methylaminomethyl-2-thiouridylate <-> tRNA containing 5-methylaminomethyl-2-selenouridine + unknown  (intracellular)
   Genes: MetaCyc_GHKF_1960_MONOMER

883. MNXR20567_i, EC 2.7.1.59
   H(+) + N-acetyl-D-glucosamine 6-phosphate + ADP <-> N-acetyl-beta-D-glucosamine + ATP  (intracellular)
   Genes: MetaCyc_GHKF_1093_MONOMER

884. MNXR63890_i, EC 3.2.1.52
   N-acetyl-beta-D-glucosamine + 1,6-anhydro-N-acetyl-beta-muramate <-> N-acetyl-β-D-glucosamine(anhydrous)-N-acetylmuramate + H2O  (intracellular)
   Genes: MetaCyc_GHKF_1092_MONOMER or MetaCyc_GHKF_2753_MONOMER

885. MNXR24228_i, EC 3.5.1.28
   GlcNAc-1,6-anhMurNAc-L-Ala-γ-D-Glu-DAP-D-Ala + H2O <-> N-acetyl-β-D-glucosamine(anhydrous)-N-acetylmuramate + L-alanyl-gamma-D-glutamyl-meso-diaminopimelate-D-alanine  (intracellular)
   Genes: MetaCyc_GHKF_377_MONOMER or MetaCyc_GHKF_711_MONOMER or MetaCyc_GHKF_3411_MONOMER

886. MNXR24146_i
   DNA with G-A mismatch <-> DNA with removed adenine mismatch leaving an AP site  (intracellular)
   Genes: MetaCyc_GHKF_579_MONOMER

887. MNXR58824_i, EC 2.7.1.167
   H(+) + D-glycero-beta-D-manno-heptose 1,7-bisphosphate + ADP <-> D-glycero-D-manno-heptose 7-phosphate + ATP  (intracellular)
   Genes: MetaCyc_GHKF_532_MONOMER

888. D-glycero-beta-D-manno-heptose-7-phosphate aldose-ketose-isomerase (MNXR19002_i), EC 5.3.1.28
   sedoheptulose 7-phosphate(2-) <-> D-glycero-D-manno-heptose 7-phosphate  (intracellular)
   Genes: MetaCyc_GHKF_346_MONOMER or MetaCyc_GHKF_1248_MONOMER
   KEGG R09768

889. 2-O-(6-phospho-alpha-D-mannosyl)-D-glycerate 6-phosphomannohydrolase (MNXR3428_i), EC 3.2.1.170
   H2O + 2-O-(6-phospho-alpha-D-mannosyl)-D-glycerate <-> D-glycerate + D-mannopyranose 6-phosphate(2-)  (intracellular)
   Genes: MetaCyc_GHKF_2318_MONOMER
   KEGG R09645

890. MNXR21669_i, EC 4.2.1.-
   H2O + 5-chloro-4-hydroxy-2-oxopentanoate <-> 5-chloro-5-deoxy-D-ribonate  (intracellular)
   Genes: MetaCyc_GHKF_3962_MONOMER

891. RXN-14026
   CMP + H2O <-> cytidine + phosphate  (intracellular)
   Genes: MetaCyc_GHKF_749_MONOMER or MetaCyc_GHKF_1043_MONOMER or MetaCyc_GHKF_1800_MONOMER or MetaCyc_GHKF_2294_MONOMER

892. MNXR10991_i, EC 3.5.2.2
   H(+) + N-carbamoylglycine <-> hydantoin + H2O  (intracellular)
   Genes: MetaCyc_GHKF_1920_MONOMER

893. 1,2-diacyl-sn-glycerol-3-diphosphate phosphohydrolase (MNXR8852_i), EC 3.1.3.81
   H2O + 1,2-diacyl-sn-glycerol 3-diphosphate <-> H(+) + a 1,2-diacylglycerol-3-phosphate + phosphate  (intracellular)
   Genes: MetaCyc_GHKF_3467_MONOMER
   KEGG R09644

894. MNXR62606_i, EC 3.1.1.29
   H2O + Asn-tRNA(Asn) <-> 2 H(+) + L-asparagine zwitterion + tRNA(Asn)  (intracellular)
   Genes: MetaCyc_GHKF_1042_MONOMER

895. MNXR19655_i, EC 3.1.22.4
   DNA combined with exogenous DNA to form a recombinational junction <-> resolution of recombinational junction formation of two intact strands  (intracellular)
   Genes: MetaCyc_GHKF_1232_MONOMER

896. RXN-14006
   S-methyl-5-thio-D-ribulose 1-phosphate(2-) <-> 1-methylthio-xylulose 5-phosphate: C6H11O7PS  (intracellular)

897. MNXR62091_i
   2 H(+) + (E)-cinnamoyl-CoA(4-) <-> 3-phenylpropionyl-CoA  (intracellular)

898. MNXR20038_i, EC 5.3.4.1
   a protein with correct disulfide bonds <-> a protein with incorrect disulfide bonds  (intracellular)
   Genes: MetaCyc_GHKF_1000_MONOMER

899. MNXR20475_i, EC 2.7.1.95
   H(+) + a kanamycin-3-phosphate + ADP <-> kanamycins + ATP  (intracellular)
   Genes: MetaCyc_GHKF_3389_MONOMER

900. MNXR37688_i, EC 6.2.1.26
   ADP + phosphate + 4-(2'-carboxyphenyl)-4-oxobutyryl-CoA <-> CoA + 2-succinatobenzoate + ATP  (intracellular)
   Genes: MetaCyc_GHKF_508_MONOMER

901. MNXR22036_i, EC 4.2.2.25
   beta-D-4-deoxy-Delta(4)-GlcpA-(1->4)-beta-D-Glcp-(1->4)-alpha-L-Rhap-(1->3)-beta-D-Glcp <-> gellan  (intracellular)

902. MNXR63918_i, EC 3.1.2.-
   H2O + 3-trans,5-cis-tetradecadienoyl-CoA <-> H(+) + CoA + 3-trans,5-cis-tetradecadienoate  (intracellular)
   Genes: MetaCyc_GHKF_2901_MONOMER

903. MNXR20632_i, EC 2.7.11.5
   a phosphorylated isocitrate dehydrogenase + ADP <-> an isocitrate dehydrogenase + ATP  (intracellular)
   Genes: MetaCyc_GHKF_2900_MONOMER

904. BIOMASS_REACTION
   glycine + L-tyrosine zwitterion + L-aspartate(1-) + L-lysinium(1+) + L-threonine zwitterion + L-isoleucine zwitterion + L-leucine zwitterion + L-valine zwitterion + L-argininium(1+) + L-asparagine zwitterion + glutamate(1-) + L-glutamine zwitterion + L-proline + L-histidine zwitterion + L-alanine zwitterion + L-serine + L-cysteine zwitterion + L-methionine zwitterion + L-phenylalanine + L-tryptophan zwitterion + AMP + GMP(3-) + CMP + UMP(2-) + dAMP + dGMP(2-) + dCMP(2-) + dTMP + glycogen + ATP -> ADP + phosphate + biomass  (biomass)

905. MNXR5103_i, EC 2.7.1.89
   H(+) + thiamine(1+) monophosphate(2-) + ADP <-> ATP + thiamine(1+)  (intracellular)

906. MNXR5047_i, EC 3.1.3.2
   H2O + thiamine(1+) monophosphate(2-) <-> thiamine(1+) + phosphate  (intracellular)
   Genes: MetaCyc_GHKF_3755_MONOMER

907. MNXR37433_i, EC 3.2.1.35
   H2O + dermatan sulfate <-> dermatan sulfate disaccharide  (intracellular)
   Genes: MetaCyc_GHKF_2797_MONOMER

908. MNXR19827_i, EC 3.4.11.-, 3.4.11.2, 3.4.21.-
   polypeptide <-> 2 polypeptide  (intracellular)
   Genes: MetaCyc_GHKF_384_MONOMER or MetaCyc_GHKF_1547_MONOMER or MetaCyc_GHKF_2026_MONOMER

909. MNXR20341_i, EC 3.6.1.11
   H2O + long chain polyphosphate <-> long chain polyphosphate + phosphate  (intracellular)
   Genes: MetaCyc_GHKF_2677_MONOMER

910. MNXR20651_i, EC 2.7.4.1
   ATP + long chain polyphosphate <-> long chain polyphosphate + ADP  (intracellular)
   Genes: MetaCyc_GHKF_1556_MONOMER or MetaCyc_GHKF_2676_MONOMER

911. MNXR36972_i, EC 4.2.2.19, 4.2.2.20
   2-acetamido-2-deoxy-3-O-(4-deoxy-alpha-L-threo-hex-4-enopyranosyluronate)-4-O-sulfonato-D-galactopyranose(2-) <-> dermatan sulfate  (intracellular)

912. MNXR37431_i, EC 4.2.2.21
   2-acetamido-2-deoxy-3-O-(4-deoxy-alpha-L-threo-hex-4-enopyranosyluronate)-4-O-sulfonato-D-galactopyranose(2-) + dermatan sulfate <-> dermatan sulfate  (intracellular)

913. MNXR62405_i, EC 4.2.2.20, 4.2.2.5
   chondroitin 6'-sulfate <-> 2-acetamido-2-deoxy-3-O-(4-deoxy-alpha-L-threo-hex-4-enopyranosyluronate)-6-O-sulfonato-D-galactopyranose(2-)  (intracellular)

914. MNXR62413_i, EC 4.2.2.21
   chondroitin 6'-sulfate <-> 2-acetamido-2-deoxy-3-O-(4-deoxy-alpha-L-threo-hex-4-enopyranosyluronate)-6-O-sulfonato-D-galactopyranose(2-) + chondroitin 6'-sulfate  (intracellular)

915. MNXR36974_i, EC 4.2.2.21
   chondroitin 4'-sulfate <-> 2-acetamido-2-deoxy-3-O-(4-deoxy-alpha-L-threo-hex-4-enopyranosyluronate)-4-O-sulfonato-D-galactopyranose(2-) + chondroitin 4'-sulfate  (intracellular)

916. MNXR36973_i, EC 4.2.2.20, 4.2.2.5
   chondroitin 4'-sulfate <-> 2-acetamido-2-deoxy-3-O-(4-deoxy-alpha-L-threo-hex-4-enopyranosyluronate)-4-O-sulfonato-D-galactopyranose(2-)  (intracellular)